Steroid degradation - Mycobacterium avium subsp. paratuberculosis MAP4
KEGG pathway mao00984
Organism: Mycobacterium avium subsp. paratuberculosis MAP4 (Prokaryotes > Bacteria > Actinomycetota > Mycobacterium)
Projected from a reference pathway through KEGG orthologs, so not all of it need apply to this organism.
Only part of this genome's gene assignments is listed here.
Class: Metabolism > Xenobiotics biodegradation and metabolism

[Reactions]
  Cholest-4-en-3-one => Delta4-Dafachronic acid. Cholest-4-en-3-one + 6 Reduced ferredoxin + 6 H+ + 3 Oxygen <=> Delta4-Dafachronic acid + 6 Oxidized ferredoxin + 4 H2O (R11357, EC 1.14.15.29). Catalysed by cholest-4-en-3-one 26-monooxygenase: MAP4_2225, MAP4_3345.
  Androstenedione => Androsta-1,4-diene-3,17-dione. Androstenedione + Acceptor <=> Androsta-1,4-diene-3,17-dione + Reduced acceptor (R09884, EC 1.3.99.4). Catalysed by 3-oxosteroid 1-dehydrogenase: MAP4_0384, MAP4_2359, MAP4_2412, MAP4_3168, MAP4_3337.
  Androsta-1,4-diene-3,17-dione => 9alpha-Hydroxyandrosta-1,4-diene-3,17-dione. Androsta-1,4-diene-3,17-dione + 2 Reduced ferredoxin + 2 H+ + Oxygen <=> 9alpha-Hydroxyandrosta-1,4-diene-3,17-dione + 2 Oxidized ferredoxin + H2O (R09860, EC 1.14.15.30). Catalysed by 3-ketosteroid 9alpha-monooxygenase subunit A: MAP4_0925, MAP4_1446, MAP4_2411, MAP4_3328; 3-ketosteroid 9alpha-monooxygenase subunit B: MAP4_3371.
  3-Hydroxy-9,10-secoandrosta-1,3,5(10)-triene-9,17-dione => 3,4-Dihydroxy-9,10-secoandrosta-1,3,5(10)-triene-9,17-dione. 3-Hydroxy-9,10-secoandrosta-1,3,5(10)-triene-9,17-dione + Reduced FMN + Oxygen <=> 3,4-Dihydroxy-9,10-secoandrosta-1,3,5(10)-triene-9,17-dione + FMN + H2O (R09819, EC 1.14.14.12). Catalysed by 3-hydroxy-9,10-secoandrosta-1,3,5(10)-triene-9,17-dione monooxygenase: MAP4_1803, MAP4_2396, MAP4_3370; 3-hydroxy-9,10-secoandrosta-1,3,5(10)-triene-9,17-dione monooxygenase reductase component: MAP4_3367.
  3,4-Dihydroxy-9,10-secoandrosta-1,3,5(10)-triene-9,17-dione => 3-Hydroxy-5,9,17-trioxo-4,5:9,10-disecoandrosta-1(10),2-dien-4-oate. 3,4-Dihydroxy-9,10-secoandrosta-1,3,5(10)-triene-9,17-dione + Oxygen <=> 3-Hydroxy-5,9,17-trioxo-4,5:9,10-disecoandrosta-1(10),2-dien-4-oate (R04597, EC 1.13.11.25). Catalysed by 3,4-dihydroxy-9,10-secoandrosta-1,3,5(10)-triene-9,17-dione 4,5-dioxygenase: MAP4_3368.
  3-Hydroxy-5,9,17-trioxo-4,5:9,10-disecoandrosta-1(10),2-dien-4-oate => 3-[(3aS,4S,7aS)-7a-Methyl-1,5-dioxo-octahydro-1H-inden-4-yl]propanoate. 3-Hydroxy-5,9,17-trioxo-4,5:9,10-disecoandrosta-1(10),2-dien-4-oate + H2O <=> 3-[(3aS,4S,7aS)-7a-Methyl-1,5-dioxo-octahydro-1H-inden-4-yl]propanoate + (2Z,4Z)-2-Hydroxyhexa-2,4-dienoate (R09883, EC 3.7.1.17). Catalysed by 4,5:9,10-diseco-3-hydroxy-5,9,17-trioxoandrosta-1(10),2-diene-4-oate hydrolase: MAP4_3369.
  3-[(3aS,4S,7aS)-7a-Methyl-1,5-dioxo-octahydro-1H-inden-4-yl]propanoate => 3-[(3aS,4S,7aS)-7a-Methyl-1,5-dioxo-octahydro-1H-inden-4-yl]propanoyl-CoA. ATP + 3-[(3aS,4S,7aS)-7a-Methyl-1,5-dioxo-octahydro-1H-inden-4-yl]propanoate + CoA <=> AMP + Diphosphate + 3-[(3aS,4S,7aS)-7a-Methyl-1,5-dioxo-octahydro-1H-inden-4-yl]propanoyl-CoA (R10769, EC 6.2.1.41). Catalysed by HIP---CoA ligase: MAP4_3079, MAP4_3361.
  3-[(3aS,4S,7aS)-7a-Methyl-1,5-dioxo-octahydro-1H-inden-4-yl]propanoyl-CoA <=> 3-[(3aS,4S,5R,7aS)-5-Hydroxy-7a-methyl-1-oxooctahydro-1H-inden-4-yl]propanoyl-CoA (R13475, EC 1.1.-.-). Catalysed by hydroxylacyl dehydrogenase: MAP4_3359.
  3-[(3aS,4S,5R,7aS)-5-Hydroxy-7a-methyl-1-oxooctahydro-1H-inden-4-yl]propanoyl-CoA => (2E)-3-[(3aS,4S,5R,7aS)-5-Hydroxy-7a-methyl-1-oxooctahydro-1H-inden-4-yl]prop-2-enoyl-CoA. 3-[(3aS,4S,5R,7aS)-5-Hydroxy-7a-methyl-1-oxooctahydro-1H-inden-4-yl]propanoyl-CoA + Acceptor <=> (2E)-3-[(3aS,4S,5R,7aS)-5-Hydroxy-7a-methyl-1-oxooctahydro-1H-inden-4-yl]prop-2-enoyl-CoA + Reduced acceptor (R13476, EC 1.3.99.-). Catalysed by 5OH-HIP-CoA dehydrogenase: MAP4_3364.
  (2E)-3-[(3aS,4S,5R,7aS)-5-Hydroxy-7a-methyl-1-oxooctahydro-1H-inden-4-yl]prop-2-enoyl-CoA => 3-[(3aS,4S,5R,7aS)-5-Hydroxy-7a-methyl-1-oxooctahydro-1H-inden-4-yl]-3-hydroxypropanoyl-CoA. (2E)-3-[(3aS,4S,5R,7aS)-5-Hydroxy-7a-methyl-1-oxooctahydro-1H-inden-4-yl]prop-2-enoyl-CoA + H2O <=> 3-[(3aS,4S,5R,7aS)-5-Hydroxy-7a-methyl-1-oxooctahydro-1H-inden-4-yl]-3-hydroxypropanoyl-CoA (R13477, EC 4.2.1.-). Catalysed by enoyl-CoA hydratase: MAP4_0236.
  3-[(3aS,4S,5R,7aS)-5-Hydroxy-7a-methyl-1-oxooctahydro-1H-inden-4-yl]-3-hydroxypropanoyl-CoA <=> 3-[(3aS,4S,5R,7aS)-5-Hydroxy-7a-methyl-1-oxooctahydro-1H-inden-4-yl]-3-oxopropanoyl-CoA (R13478). Catalysed by 3-hydroxyl acyl-CoA dehydrogenase: MAP4_3349.
  3-[(3aS,4S,5R,7aS)-5-Hydroxy-7a-methyl-1-oxooctahydro-1H-inden-4-yl]-3-oxopropanoyl-CoA => Acetyl-CoA + (3aS,4S,5R,7aS)-5-Hydroxy-7a-methyl-1-oxooctahydro-1H-indene-4-carboxyl-CoA. 3-[(3aS,4S,5R,7aS)-5-Hydroxy-7a-methyl-1-oxooctahydro-1H-inden-4-yl]-3-oxopropanoyl-CoA + CoA <=> (3aS,4S,5R,7aS)-5-Hydroxy-7a-methyl-1-oxooctahydro-1H-indene-4-carboxyl-CoA + Acetyl-CoA (R13479, EC 2.3.1.16). Catalysed by acetyl-CoA acyltransferase: MAP4_0447, MAP4_0910, MAP4_1172, MAP4_1764, MAP4_3139, MAP4_3178.
  (3aS,4S,5R,7aS)-5-Hydroxy-7a-methyl-1-oxooctahydro-1H-indene-4-carboxyl-CoA <=> (7aS)-7a-Methyl-1,5-dioxo-2,3,5,6,7,7a-hexahydro-1H-indene-4-carboxyl-CoA (R13480). Catalysed by hydroxylacyl dehydrogenase: MAP4_3359; acyl-CoA dehydrogenase: MAP4_3354.
  (7aS)-7a-Methyl-1,5-dioxo-2,3,5,6,7,7a-hexahydro-1H-indene-4-carboxyl-CoA => (3R)-2-(2-carboxyethyl)-3-methyl-6-oxocyclohex-1-ene-1-carboxyl-CoA. (7aS)-7a-Methyl-1,5-dioxo-2,3,5,6,7,7a-hexahydro-1H-indene-4-carboxyl-CoA + H2O <=> (3R)-2-(2-carboxyethyl)-3-methyl-6-oxocyclohex-1-ene-1-carboxyl-CoA (R13481, EC 4.1.-.-). Catalysed by HIEC-CoA hydrolase: MAP4_3351.
  (3R)-2-(2-carboxyethyl)-3-methyl-6-oxocyclohex-1-ene-1-carboxyl-CoA => 9-Carboxy-6-methyl-3,7-dioxononanoyl-CoA. (3R)-2-(2-carboxyethyl)-3-methyl-6-oxocyclohex-1-ene-1-carboxyl-CoA + H2O <=> 9-Carboxy-6-methyl-3,7-dioxononanoyl-CoA (R13482, EC 4.1.-.-). Catalysed by COCHEA-CoA hydrolase alpha subunit: MAP4_3352; COCHEA-CoA hydrolase beta subunit: MAP4_3353.
  9-Carboxy-6-methyl-3,7-dioxononanoyl-CoA => Acetyl-CoA + 7-Carboxy-4-methyl-5-oxoheptanoyl-CoA. 9-Carboxy-6-methyl-3,7-dioxononanoyl-CoA + CoA <=> 7-Carboxy-4-methyl-5-oxoheptanoyl-CoA + Acetyl-CoA (R13483, EC 2.3.1.16). Catalysed by acetyl-CoA acyltransferase: MAP4_0447, MAP4_0910, MAP4_1172, MAP4_1764, MAP4_3139, MAP4_3178.
  7-Carboxy-4-methyl-5-oxoheptanoyl-CoA => (2E)-7-Carboxy-4-methyl-5-oxohept-2-enoyl-CoA. 7-Carboxy-4-methyl-5-oxoheptanoyl-CoA + Acceptor <=> (2E)-7-Carboxy-4-methyl-5-oxohept-2-enoyl-CoA + Reduced acceptor (R13484, EC 1.3.99.-). Catalysed by acyl-CoA dehydrogenase: MAP4_3362.
  (2E)-7-Carboxy-4-methyl-5-oxohept-2-enoyl-CoA => 7-Carboxy-3-hydroxy-4-methyl-5-oxoheptanoyl-CoA. (2E)-7-Carboxy-4-methyl-5-oxohept-2-enoyl-CoA + H2O <=> 7-Carboxy-3-hydroxy-4-methyl-5-oxoheptanoyl-CoA (R13485, EC 4.2.1.-). Catalysed by enoyl-CoA hydratase: MAP4_3290.
  Delta4-Dafachronic acid => (25S)-3-Oxocholest-4-en-26-oyl-CoA. ATP + Delta4-Dafachronic acid + CoA <=> AMP + Diphosphate + (25S)-3-Oxocholest-4-en-26-oyl-CoA (R10770, EC 6.2.1.42). Catalysed by 3-oxocholest-4-en-26-oate---CoA ligase: MAP4_1435, MAP4_1443, MAP4_3317.
  (25S)-3-Oxocholest-4-en-26-oyl-CoA => 3-Oxocholest-4,24-dien-26-oyl-CoA. (25S)-3-Oxocholest-4-en-26-oyl-CoA + Acceptor <=> 3-Oxocholest-4,24-dien-26-oyl-CoA + Reduced acceptor (R13463, EC 1.3.99.-). Catalysed by 3-oxocholest-4-en-26-oyl-CoA dehydrogenase beta subunit: MAP4_1231.
  Cholest-4-en-3-one => (25R)-3-Oxocholest-4-en-26-oate. Cholest-4-en-3-one + 6 Reduced [2Fe-2S] ferredoxin + 3 Oxygen <=> (25R)-3-Oxocholest-4-en-26-oate + 6 Oxidized [2Fe-2S] ferredoxin + 4 H2O (R11361, EC 1.14.15.28). Catalysed by cholest-4-en-3-one 26-monooxygenase: MAP4_3320.
  (25R)-3-Oxocholest-4-en-26-oate => (25R)-3-Oxocholest-4-en-26-oyl-CoA. (25R)-3-Oxocholest-4-en-26-oate + ATP + CoA <=> (25R)-3-Oxocholest-4-en-26-oyl-CoA + AMP + Diphosphate (R13461, EC 6.2.1.42). Catalysed by 3-oxocholest-4-en-26-oate---CoA ligase: MAP4_1435, MAP4_1443, MAP4_3317.
  (25R)-3-Oxocholest-4-en-26-oyl-CoA <=> (25S)-3-Oxocholest-4-en-26-oyl-CoA (R13462, EC 5.1.99.4). Catalysed by alpha-methylacyl-CoA racemase: MAP4_1180, MAP4_3074.
  Cholesterol => Cholest-4-en-3-one. Cholesterol + NAD+ <=> Cholest-4-en-3-one + NADH + H+ (R09920, EC 1.1.1.145, 5.3.3.1). Catalysed by 3beta-hydroxy-Delta5-steroid dehydrogenase / steroid Delta-isomerase: MAP4_1128.
  5alpha-Androstane-3,17-dione => Androstenedione. 5alpha-Androstane-3,17-dione + Acceptor <=> Androstenedione + Reduced acceptor (R01834, EC 1.3.99.5). Catalysed by 3-oxo-5alpha-steroid 4-dehydrogenase: MAP4_2309, MAP4_2397.
  5-Androstene-3,17-dione <=> Androstenedione (R09955, EC 5.3.3.1). Catalysed by steroid Delta-isomerase: MAP4_1111, MAP4_1345, MAP4_3271, MAP4_3326.
  3,24-Dioxocholest-4-en-26-oyl-CoA => Propanoyl-CoA + 3-Oxochol-4-en-24-oyl-CoA. 3,24-Dioxocholest-4-en-26-oyl-CoA + CoA <=> 3-Oxochol-4-en-24-oyl-CoA + Propanoyl-CoA (R13467, EC 2.3.1.16). Catalysed by acetyl-CoA acyltransferase: MAP4_0447, MAP4_0910, MAP4_1172, MAP4_1764, MAP4_3139, MAP4_3178.
  3-Oxochol-4-en-24-oyl-CoA => 3-Oxochol-4,22-dien-24-oyl-CoA. 3-Oxochol-4-en-24-oyl-CoA + Acceptor <=> 3-Oxochol-4,22-dien-24-oyl-CoA + Reduced acceptor (R13468, EC 1.3.99.-). Catalysed by 3-oxochol-4-en-24-oyl-CoA dehydrogenase: MAP4_3375.
  3,22-Dioxochol-4-en-24-oyl-CoA => Acetyl-CoA + 3-Oxopregnene-20-carboxyl-CoA. 3,22-Dioxochol-4-en-24-oyl-CoA + CoA <=> 3-Oxopregnene-20-carboxyl-CoA + Acetyl-CoA (R13471, EC 2.3.1.16). Catalysed by acetyl-CoA acyltransferase: MAP4_0447, MAP4_0910, MAP4_1172, MAP4_1764, MAP4_3139, MAP4_3178.
  3-Oxopregnene-20-carboxyl-CoA => 3-Oxo-4,17-pregnadiene-20-carboxyl-CoA. 3-Oxopregnene-20-carboxyl-CoA + Acceptor <=> 3-Oxo-4,17-pregnadiene-20-carboxyl-CoA + Reduced acceptor (R13472). Catalysed by 3-oxo-4-pregnene-20-carboxyl-CoA dehydrogenase alpha subunit: MAP4_3344; 3-oxo-4-pregnene-20-carboxyl-CoA dehydrogenase beta subunit: MAP4_3343.
  3-Oxo-4,17-pregnadiene-20-carboxyl-CoA => 17-Hydroxy-3-oxo-4-pregnene-20-carboxyl-CoA. 3-Oxo-4,17-pregnadiene-20-carboxyl-CoA + H2O <=> 17-Hydroxy-3-oxo-4-pregnene-20-carboxyl-CoA (R13473, EC 4.2.1.-). Catalysed by 3-oxo-4,17-pregnadiene-20-carboxyl-CoA hydratase alpha subunit: MAP4_3342; 3-oxo-4,17-pregnadiene-20-carboxyl-CoA hydratase beta subunit: MAP4_3341.
  17-Hydroxy-3-oxo-4-pregnene-20-carboxyl-CoA => Propanoyl-CoA + Androstenedione. 17-Hydroxy-3-oxo-4-pregnene-20-carboxyl-CoA <=> Androstenedione + Propanoyl-CoA (R13474, EC 4.1.3.-). Catalysed by 17-hydroxy-3-oxo-4-pregnene-20-carboxyl-CoA lyase: MAP4_3340.
